Vitamin B6 metabolism in an organism or community that the file does not name
Subsystem of allOutput (diCenzo-GC/S_meliloti_pSymA_swapping), a genome-scale metabolic model of an organism or community that the file does not name. It holds 12 reactions and 11 genes.
The model file names no subsystems; reactions are grouped by the subsystem or pathway that their identifiers have in BiGG, VMH, KEGG or MetaCyc, so a group may be only a fragment of its pathway.

1. ATP:pyridoxal 5'-phosphotransferase, EC 2.7.1.35
   ATP + Pyridoxal <-> Pyridoxal phosphate + ADP  (cytosol)
   Genes: smc04084 or (smc04084 or (Annotation_Ak83.CDS.9073 or Annotation_Ak83.CDS.1650))

2. D-erythrose 4-phosphate:NAD+ oxidoreductase, EC 1.2.1.72
   NAD + H2O + D-Erythrose4-phosphate -> NADH + 2 H+ + 4-Phosphoerythronate  (cytosol)
   Genes: smc03979 or (smc03979)

3. ATP:pyridoxal 5'-phosphotransferase, EC 2.7.1.-, 2.7.1.35
   ATP + Pyridoxol <-> ADP + Pyridoxine phosphate  (cytosol)
   Genes: smc04084 or (smc04084 or (Annotation_Ak83.CDS.9073 or Annotation_Ak83.CDS.1650))

4. Pyridoxine 5-phosphate:oxygen oxidoreductase (deaminating), EC 1.4.3.5
   O2 + Pyridoxine phosphate -> Pyridoxal phosphate + H2O2  (cytosol)
   Genes: smc00069 or (smc00069)

5. ATP:pyridoxal 5'-phosphotransferase, EC 2.7.1.35
   ATP + PM <-> ADP + Pyridoxamine phosphate  (cytosol)
   Genes: smc04084 or (smc04084 or (Annotation_Ak83.CDS.9073 or Annotation_Ak83.CDS.1650))

6. Pyridoxamine-5'-phosphate:oxygen oxidoreductase (deaminating), EC 1.4.3.5
   H2O + O2 + Pyridoxamine phosphate -> Pyridoxal phosphate + H2O2 + NH3  (cytosol)
   Genes: smc00069 or (smc00069)

7. O-Phospho-4-hydroxy-L-threonine:2-oxoglutarate aminotransferase, EC 2.6.1.52
   2-Oxoglutarate + 4-(Phosphonooxy)-threonine <-> L-Glutamate + 2-Oxo-3-hydroxy-4-phosphobutanoate  (cytosol)
   Genes: smc00640 or (smc00640)

8. O-Phospho-4-hydroxy-L-threonine phospho-lyase (adding water), EC 4.2.3.1
   H2O + 4-(Phosphonooxy)-threonine -> H+ + Phosphate + 4-Hydroxy-L-threonine  (cytosol)
   Genes: (smc00077) or ((smc00077))

9. NAD-dependent threonine 4-phosphate dehydrogenase, EC 1.1.1.262
   NAD + 4-(Phosphonooxy)-threonine <-> NADH + H+ + 2-Amino-3-oxo-4-phosphonooxybutyrate  (cytosol)
   Genes: (Annotation_Ak83.CDS.9750 or Annotation_Ak83.CDS.9502 or smc00580) or ((smc00580))

10. rxn05116
   H+ + 2-Amino-3-oxo-4-phosphonooxybutyrate -> CO2 + 3-Amino-2-oxopropyl phosphate  (cytosol)
   Genes: none (spontaneous)

11. pyridoxine 5'-phosphate synthase, EC 2.6.99.2
   1-deoxy-D-xylulose5-phosphate + 3-Amino-2-oxopropyl phosphate -> 2 H2O + 2 H+ + Phosphate + Pyridoxine phosphate  (cytosol)
   Genes: smc01407 or (smc01407)

12. rxn05144
   L-Glutamine + Glyceraldehyde3-phosphate + D-Ribulose5-phosphate -> Pyridoxal phosphate + 3 H2O + 2 H+ + Phosphate + L-Glutamate  (cytosol)
   Genes: smc01407 or smc01407

Genes: smc04084, Annotation_Ak83.CDS.9073, Annotation_Ak83.CDS.1650, smc00069, smc03979, smc00640, smc00077, Annotation_Ak83.CDS.9750, Annotation_Ak83.CDS.9502, smc00580, smc01407